HOT1A3_NCBI_EC_numbers_nogap_model_SEED_model (wosnat/HOT1A3-model): superpathway of fatty acid biosynthesis II (plant)
Organism: an organism or community that the file does not name
5 reactions and 3 genes.
The model file names no subsystems; reactions are grouped by the subsystem or pathway that their identifiers have in BiGG, VMH, KEGG or MetaCyc, so a group may be only a fragment of its pathway.

reaction | equation | compartment | EC | gene rule | PMID
acyl coenzyme A ligase | ATP + CoA + ddca → PPi + AMP + H+ + Lauroyl-CoA | cytosol_0 | 6.2.1.3 | ACZ81_RS12595 | -
3-oxo-octanoyl-[acyl-carrier protein] reductase | NADP + 3-Hydroxy-octanoyl-ACPs ⇌ NADPH + H+ + 3-oxooctanoyl-acp | cytosol_0 | 1.1.1.100 | ACZ81_RS08565 | -
acetoacetyl-[acyl-carrier protein] reductase | NADPH + H+ + Acetoacetyl-ACP ⇌ NADP + Beta-3-hydroxybutyryl-ACPs | cytosol_0 | 1.1.1.100 | ACZ81_RS08565 | -
3-oxo-palmitoyl-[acyl-carrier protein] synthase | Malonyl-acyl-carrierprotein- + Myristoyl-ACP → CO2 + 3-oxohexadecanoyl-acp + ACP | cytosol_0 | 2.3.1.41 | ACZ81_RS12335 | -
3-oxo-palmitoyl-[acyl-carrier protein] reductase | NADP + O-(S-3R-hydroxyhexadecanoylpantetheine-4'-phosphoryl)-L-serine residue ⇌ NADPH + H+ + 3-oxohexadecanoyl-acp | cytosol_0 | 1.1.1.100 | ACZ81_RS08565 | -